Biosynthesis of amino acids - Brucella canis ATCC 23365
KEGG pathway bcs01230
Organism: Brucella canis ATCC 23365 (Prokaryotes > Bacteria > Alphaproteobacteria > Brucella)
The steps and any description are KEGG's general ones. This genome's genes are matched to them by orthology.
Class: Pathway map

Valine/isoleucine biosynthesis, pyruvate => valine / 2-oxobutanoate => isoleucine (module M00019, complete in this genome)
Step 1: Pyruvate => (S)-2-Acetolactate. (S)-2-Acetolactate + CO2 <=> 2 Pyruvate (R00226, EC 2.2.1.6). Catalysed by acetolactate synthase I/II/III large subunit: ilvB (BCAN_A1421), BCAN_B0965; acetolactate synthase I/III small subunit: ilvN (BCAN_A1420).
Step 2: (S)-2-Acetolactate <=> 3-Hydroxy-3-methyl-2-oxobutanoic acid (R05071, EC 1.1.1.86). Catalysed by ketol-acid reductoisomerase: ilvC (BCAN_A1411).
Step 3: 3-Hydroxy-3-methyl-2-oxobutanoic acid => (R)-2,3-Dihydroxy-3-methylbutanoate. (R)-2,3-Dihydroxy-3-methylbutanoate + NADP+ <=> 3-Hydroxy-3-methyl-2-oxobutanoic acid + NADPH + H+ (R04440, EC 1.1.1.86). Catalysed by ketol-acid reductoisomerase: ilvC.
* Alternative to steps 2-3: (S)-2-Acetolactate => (R)-2,3-Dihydroxy-3-methylbutanoate. (R)-2,3-Dihydroxy-3-methylbutanoate + NADP+ <=> (S)-2-Acetolactate + NADPH + H+ (R04439, EC 1.1.1.86). Catalysed by ketol-acid reductoisomerase: ilvC.
Step 4: (R)-2,3-Dihydroxy-3-methylbutanoate => 3-Methyl-2-oxobutanoic acid. (R)-2,3-Dihydroxy-3-methylbutanoate <=> 3-Methyl-2-oxobutanoic acid + H2O (R04441, EC 4.2.1.9). Catalysed by dihydroxy-acid dehydratase: ilvD (BCAN_A0102).
Step 5: 3-Methyl-2-oxobutanoic acid <=> L-Valine. L-Valine + 2-Oxoglutarate <=> 3-Methyl-2-oxobutanoic acid + L-Glutamate (R01214, EC 2.6.1.42). Catalysed by branched-chain amino acid aminotransferase: ilvE (BCAN_B0667).
Step 6: New starting compound: 2-Oxobutanoate => (S)-2-Aceto-2-hydroxybutanoate. Pyruvate + 2-Oxobutanoate <=> (S)-2-Aceto-2-hydroxybutanoate + CO2 (R08648, EC 2.2.1.6). Catalysed by acetolactate synthase I/II/III large subunit: ilvB, BCAN_B0965; acetolactate synthase I/III small subunit: ilvN.
Step 7: (S)-2-Aceto-2-hydroxybutanoate <=> (R)-3-Hydroxy-3-methyl-2-oxopentanoate (R05069, EC 1.1.1.86). Catalysed by ketol-acid reductoisomerase: ilvC.
Step 8: (R)-3-Hydroxy-3-methyl-2-oxopentanoate => (R)-2,3-Dihydroxy-3-methylpentanoate. (R)-2,3-Dihydroxy-3-methylpentanoate + NADP+ <=> (R)-3-Hydroxy-3-methyl-2-oxopentanoate + NADPH + H+ (R05068, EC 1.1.1.86). Catalysed by ketol-acid reductoisomerase: ilvC.
Step 9: (R)-2,3-Dihydroxy-3-methylpentanoate => (S)-3-Methyl-2-oxopentanoic acid. (R)-2,3-Dihydroxy-3-methylpentanoate <=> (S)-3-Methyl-2-oxopentanoic acid + H2O (R05070, EC 4.2.1.9). Catalysed by dihydroxy-acid dehydratase: ilvD.
Step 10: (S)-3-Methyl-2-oxopentanoic acid <=> L-Isoleucine. L-Isoleucine + 2-Oxoglutarate <=> (S)-3-Methyl-2-oxopentanoic acid + L-Glutamate (R02199, EC 2.6.1.42). Catalysed by branched-chain amino acid aminotransferase: ilvE.

Lysine biosynthesis, succinyl-DAP pathway, aspartate => lysine (module M00016, complete in this genome)
Step 1: L-Aspartate => 4-Phospho-L-aspartate. ATP + L-Aspartate <=> ADP + 4-Phospho-L-aspartate (R00480, EC 2.7.2.4). Catalysed by aspartate kinase: BCAN_A1915.
Step 2: 4-Phospho-L-aspartate => L-Aspartate 4-semialdehyde. L-Aspartate 4-semialdehyde + Orthophosphate + NADP+ <=> 4-Phospho-L-aspartate + NADPH + H+ (R02291, EC 1.2.1.11). Catalysed by aspartate-semialdehyde dehydrogenase: asd (BCAN_B0905).
Step 3: L-Aspartate 4-semialdehyde => (2S,4S)-4-Hydroxy-2,3,4,5-tetrahydrodipicolinate. L-Aspartate 4-semialdehyde + Pyruvate <=> (2S,4S)-4-Hydroxy-2,3,4,5-tetrahydrodipicolinate + H2O (R10147, EC 4.3.3.7). Catalysed by 4-hydroxy-tetrahydrodipicolinate synthase: dapA (BCAN_A0659), dapA (BCAN_B0409).
Step 4: (2S,4S)-4-Hydroxy-2,3,4,5-tetrahydrodipicolinate => 2,3,4,5-Tetrahydrodipicolinate. 2,3,4,5-Tetrahydrodipicolinate + NAD+ + H2O <=> (2S,4S)-4-Hydroxy-2,3,4,5-tetrahydrodipicolinate + NADH + H+ (R04198, EC 1.17.1.8). Catalysed by 4-hydroxy-tetrahydrodipicolinate reductase: dapB (BCAN_B1072). Alternatively: 2,3,4,5-Tetrahydrodipicolinate + NADP+ + H2O <=> (2S,4S)-4-Hydroxy-2,3,4,5-tetrahydrodipicolinate + NADPH + H+ (R04199, EC 1.17.1.8). Catalysed by 4-hydroxy-tetrahydrodipicolinate reductase: dapB.
Step 5: 2,3,4,5-Tetrahydrodipicolinate => N-Succinyl-2-L-amino-6-oxoheptanedioate. Succinyl-CoA + 2,3,4,5-Tetrahydrodipicolinate + H2O <=> CoA + N-Succinyl-2-L-amino-6-oxoheptanedioate (R04365, EC 2.3.1.117). Catalysed by 2,3,4,5-tetrahydropyridine-2,6-dicarboxylate N-succinyltransferase: dapD (BCAN_B1049).
Step 6: N-Succinyl-2-L-amino-6-oxoheptanedioate => N-Succinyl-LL-2,6-diaminoheptanedioate. N-Succinyl-LL-2,6-diaminoheptanedioate + 2-Oxoglutarate <=> N-Succinyl-2-L-amino-6-oxoheptanedioate + L-Glutamate (R04475, EC 2.6.1.17). Catalysed by acetylornithine/N-succinyldiaminopimelate aminotransferase: argD (BCAN_A0307).
Step 7: N-Succinyl-LL-2,6-diaminoheptanedioate => LL-2,6-Diaminoheptanedioate. N-Succinyl-LL-2,6-diaminoheptanedioate + H2O <=> Succinate + LL-2,6-Diaminoheptanedioate (R02734, EC 3.5.1.18). Catalysed by succinyl-diaminopimelate desuccinylase: dapE (BCAN_B1051).
Step 8: LL-2,6-Diaminoheptanedioate <=> meso-2,6-Diaminoheptanedioate (R02735, EC 5.1.1.7). Catalysed by diaminopimelate epimerase: dapF (BCAN_A1976).
Step 9: meso-2,6-Diaminoheptanedioate => L-Lysine. meso-2,6-Diaminoheptanedioate <=> L-Lysine + CO2 (R00451, EC 4.1.1.20). Catalysed by diaminopimelate decarboxylase: lysA (BCAN_A2028).

Histidine biosynthesis, PRPP => histidine (module M00026, complete in this genome)
Step 1: 5-Phospho-alpha-D-ribose 1-diphosphate => 1-(5-Phospho-D-ribosyl)-ATP. 1-(5-Phospho-D-ribosyl)-ATP + Diphosphate <=> ATP + 5-Phospho-alpha-D-ribose 1-diphosphate (R01071, EC 2.4.2.17). Catalysed by ATP phosphoribosyltransferase: hisG (BCAN_B0189); ATP phosphoribosyltransferase regulatory subunit: hisS (BCAN_B0188).
Step 2: 1-(5-Phospho-D-ribosyl)-ATP => Phosphoribosyl-AMP. 1-(5-Phospho-D-ribosyl)-ATP + H2O <=> Phosphoribosyl-AMP + Diphosphate (R04035, EC 3.6.1.31). Catalysed by phosphoribosyl-ATP pyrophosphohydrolase: hisE (BCAN_A2132).
Step 3: Phosphoribosyl-AMP => 5-(5-Phospho-D-ribosylaminoformimino)-1-(5-phosphoribosyl)-imidazole-4-carboxamide. Phosphoribosyl-AMP + H2O <=> 5-(5-Phospho-D-ribosylaminoformimino)-1-(5-phosphoribosyl)-imidazole-4-carboxamide (R04037, EC 3.5.4.19). Catalysed by phosphoribosyl-AMP cyclohydrolase: hisI (BCAN_A1091).
Step 4: 5-(5-Phospho-D-ribosylaminoformimino)-1-(5-phosphoribosyl)-imidazole-4-carboxamide <=> N-(5'-Phospho-D-1'-ribulosylformimino)-5-amino-1-(5''-phospho-D-ribosyl)-4-imidazolecarboxamide (R04640, EC 5.3.1.16). Catalysed by phosphoribosylformimino-5-aminoimidazole carboxamide ribotide isomerase: hisA (BCAN_A2130).
Step 5: N-(5'-Phospho-D-1'-ribulosylformimino)-5-amino-1-(5''-phospho-D-ribosyl)-4-imidazolecarboxamide => D-erythro-1-(Imidazol-4-yl)glycerol 3-phosphate. N-(5'-Phospho-D-1'-ribulosylformimino)-5-amino-1-(5''-phospho-D-ribosyl)-4-imidazolecarboxamide + L-Glutamine <=> D-erythro-1-(Imidazol-4-yl)glycerol 3-phosphate + 1-(5'-Phosphoribosyl)-5-amino-4-imidazolecarboxamide + L-Glutamate (R04558, EC 4.3.2.10). Catalysed by imidazole glycerol-phosphate synthase subunit HisF: hisF (BCAN_A2131); imidazole glycerol-phosphate synthase subunit HisH: hisH (BCAN_A2129).
Step 6: D-erythro-1-(Imidazol-4-yl)glycerol 3-phosphate => 3-(Imidazol-4-yl)-2-oxopropyl phosphate. D-erythro-1-(Imidazol-4-yl)glycerol 3-phosphate <=> 3-(Imidazol-4-yl)-2-oxopropyl phosphate + H2O (R03457, EC 4.2.1.19). Catalysed by imidazoleglycerol-phosphate dehydratase: hisB (BCAN_A2127).
Step 7: 3-(Imidazol-4-yl)-2-oxopropyl phosphate => L-Histidinol phosphate. L-Histidinol phosphate + 2-Oxoglutarate <=> 3-(Imidazol-4-yl)-2-oxopropyl phosphate + L-Glutamate (R03243, EC 2.6.1.9). Catalysed by histidinol-phosphate aminotransferase: hisC (BCAN_A0649), hisC (BCAN_A2032).
Step 8: L-Histidinol phosphate => L-Histidinol. L-Histidinol phosphate + H2O <=> L-Histidinol + Orthophosphate (R03013, EC 3.1.3.15). Catalysed by histidinol-phosphatase: BCAN_B0048.
Step 9: L-Histidinol => L-Histidinal. L-Histidinol + NAD+ <=> L-Histidinal + NADH + H+ (R03012, EC 1.1.1.23). Catalysed by histidinol dehydrogenase: hisD (BCAN_A0256).
Step 10: L-Histidinal => L-Histidine. L-Histidinal + H2O + NAD+ <=> L-Histidine + NADH + H+ (R01163, EC 1.1.1.23). Catalysed by histidinol dehydrogenase: hisD.

Shikimate pathway, phosphoenolpyruvate + erythrose-4P => chorismate (module M00022, complete in this genome)
Step 1: Phosphoenolpyruvate + D-Erythrose 4-phosphate => 2-Dehydro-3-deoxy-D-arabino-heptonate 7-phosphate. Phosphoenolpyruvate + D-Erythrose 4-phosphate + H2O <=> 2-Dehydro-3-deoxy-D-arabino-heptonate 7-phosphate + Orthophosphate (R01826, EC 2.5.1.54). Catalysed by 3-deoxy-7-phosphoheptulonate synthase: BCAN_A1028.
Step 2: 2-Dehydro-3-deoxy-D-arabino-heptonate 7-phosphate => 3-Dehydroquinate. 2-Dehydro-3-deoxy-D-arabino-heptonate 7-phosphate <=> 3-Dehydroquinate + Orthophosphate (R03083, EC 4.2.3.4). Catalysed by 3-dehydroquinate synthase: aroB (BCAN_A2074).
Step 3: 3-Dehydroquinate => 3-Dehydroshikimate. 3-Dehydroquinate <=> 3-Dehydroshikimate + H2O (R03084, EC 4.2.1.10). Catalysed by 3-dehydroquinate dehydratase II: aroQ (BCAN_A0921).
Step 4: 3-Dehydroshikimate => Shikimate. Shikimate + NADP+ <=> 3-Dehydroshikimate + NADPH + H+ (R02413, EC 1.1.1.25). Catalysed by shikimate dehydrogenase: aroE (BCAN_A2115).
Step 5: Shikimate => Shikimate 3-phosphate. ATP + Shikimate <=> ADP + Shikimate 3-phosphate (R02412, EC 2.7.1.71). Catalysed by shikimate kinase: aroK (BCAN_A2075).
Step 6: Shikimate 3-phosphate => 5-O-(1-Carboxyvinyl)-3-phosphoshikimate. Phosphoenolpyruvate + Shikimate 3-phosphate <=> Orthophosphate + 5-O-(1-Carboxyvinyl)-3-phosphoshikimate (R03460, EC 2.5.1.19). Catalysed by 3-phosphoshikimate 1-carboxyvinyltransferase: aroA (BCAN_A0026).
Step 7: 5-O-(1-Carboxyvinyl)-3-phosphoshikimate => Chorismate. 5-O-(1-Carboxyvinyl)-3-phosphoshikimate <=> Chorismate + Orthophosphate (R01714, EC 4.2.3.5). Catalysed by chorismate synthase: aroC (BCAN_A0432).

Tryptophan biosynthesis, chorismate => tryptophan (module M00023, complete in this genome)
Step 1: Chorismate => Anthranilate. Chorismate + Ammonia <=> Anthranilate + Pyruvate + H2O (R00985, EC 4.1.3.27). Catalysed by anthranilate synthase: BCAN_A1606. Alternatively: Chorismate + L-Glutamine <=> Anthranilate + Pyruvate + L-Glutamate (R00986, EC 4.1.3.27). Catalysed by anthranilate synthase: BCAN_A1606.
Step 2: Anthranilate => N-(5-Phospho-D-ribosyl)anthranilate. N-(5-Phospho-D-ribosyl)anthranilate + Diphosphate <=> Anthranilate + 5-Phospho-alpha-D-ribose 1-diphosphate (R01073, EC 2.4.2.18). Catalysed by anthranilate phosphoribosyltransferase: trpD (BCAN_A1159).
Step 3: N-(5-Phospho-D-ribosyl)anthranilate <=> 1-(2-Carboxyphenylamino)-1-deoxy-D-ribulose 5-phosphate (R03509, EC 5.3.1.24). Catalysed by phosphoribosylanthranilate isomerase: trpF (BCAN_A2155).
Step 4: 1-(2-Carboxyphenylamino)-1-deoxy-D-ribulose 5-phosphate => Indoleglycerol phosphate. 1-(2-Carboxyphenylamino)-1-deoxy-D-ribulose 5-phosphate <=> Indoleglycerol phosphate + CO2 + H2O (R03508, EC 4.1.1.48). Catalysed by indole-3-glycerol phosphate synthase: trpC (BCAN_A1160).
Step 5: Indoleglycerol phosphate => L-Tryptophan. L-Serine + Indoleglycerol phosphate <=> L-Tryptophan + D-Glyceraldehyde 3-phosphate + H2O (R02722, EC 4.2.1.20). Catalysed by tryptophan synthase alpha chain: trpA (BCAN_A2152); tryptophan synthase beta chain: trpB (BCAN_A2154).

Glycolysis, core module involving three-carbon compounds (module M00002, complete in this genome)
Step 1: Glycerone phosphate <=> D-Glyceraldehyde 3-phosphate. D-Glyceraldehyde 3-phosphate <=> Glycerone phosphate (R01015, EC 5.3.1.1). Catalysed by triosephosphate isomerase (TIM): tpiA (BCAN_A1157).
Step 2: D-Glyceraldehyde 3-phosphate <=> 3-Phospho-D-glyceroyl phosphate. D-Glyceraldehyde 3-phosphate + Orthophosphate + NAD+ <=> 3-Phospho-D-glyceroyl phosphate + NADH + H+ (R01061, EC 1.2.1.12). Catalysed by glyceraldehyde 3-phosphate dehydrogenase (phosphorylating): gap (BCAN_A1766).
Step 3: 3-Phospho-D-glyceroyl phosphate <=> 3-Phospho-D-glycerate. ATP + 3-Phospho-D-glycerate <=> ADP + 3-Phospho-D-glyceroyl phosphate (R01512, EC 2.7.2.3). Catalysed by phosphoglycerate kinase: pgk (BCAN_A1767).
Step 4: 3-Phospho-D-glycerate <=> 2-Phospho-D-glycerate. 2-Phospho-D-glycerate <=> 3-Phospho-D-glycerate (R01518, EC 5.4.2.11). Catalysed by 2,3-bisphosphoglycerate-dependent phosphoglycerate mutase: BCAN_B1073.
Step 5: 2-Phospho-D-glycerate <=> Phosphoenolpyruvate. 2-Phospho-D-glycerate <=> Phosphoenolpyruvate + H2O (R00658, EC 4.2.1.11). Catalysed by enolase 1/2/3: eno (BCAN_A1151).
Step 6: Phosphoenolpyruvate => Pyruvate. ATP + Pyruvate <=> ADP + Phosphoenolpyruvate (R00200, EC 2.7.1.40). Catalysed by pyruvate kinase: pyk (BCAN_A1786).

Threonine biosynthesis, aspartate => homoserine => threonine (module M00018, complete in this genome)
Step 1: L-Aspartate => 4-Phospho-L-aspartate. Reaction R00480 (BCAN_A1915), as in step 1 of module M00016.
Step 2: 4-Phospho-L-aspartate => L-Aspartate 4-semialdehyde. Reaction R02291 (asd), as in step 2 of module M00016.
Step 3: L-Aspartate 4-semialdehyde => L-Homoserine. L-Homoserine + NAD+ <=> L-Aspartate 4-semialdehyde + NADH + H+ (R01773, EC 1.1.1.3). Catalysed by homoserine dehydrogenase: BCAN_A1295. Alternatively: L-Homoserine + NADP+ <=> L-Aspartate 4-semialdehyde + NADPH + H+ (R01775, EC 1.1.1.3). Catalysed by homoserine dehydrogenase: BCAN_A1295.
Step 4: L-Homoserine => O-Phospho-L-homoserine. ATP + L-Homoserine <=> ADP + O-Phospho-L-homoserine (R01771, EC 2.7.1.39). Catalysed by homoserine kinase type II: thrB (BCAN_A0483).
Step 5: O-Phospho-L-homoserine => L-Threonine. O-Phospho-L-homoserine + H2O <=> L-Threonine + Orthophosphate (R01466, EC 4.2.3.1). Catalysed by threonine synthase: thrC (BCAN_A0491).

Ornithine biosynthesis, glutamate => ornithine (module M00028, complete in this genome)
Step 1: L-Glutamate => N-Acetyl-L-glutamate. Acetyl-CoA + L-Glutamate <=> CoA + N-Acetyl-L-glutamate (R00259, EC 2.3.1.1). Catalysed by glutamate N-acetyltransferase / amino-acid N-acetyltransferase: argJ (BCAN_A1985).
Step 2: N-Acetyl-L-glutamate => N-Acetyl-L-glutamate 5-phosphate. ATP + N-Acetyl-L-glutamate <=> ADP + N-Acetyl-L-glutamate 5-phosphate (R02649, EC 2.7.2.8). Catalysed by acetylglutamate kinase: argB (BCAN_B1046).
Step 3: N-Acetyl-L-glutamate 5-phosphate => N-Acetyl-L-glutamate 5-semialdehyde. N-Acetyl-L-glutamate 5-semialdehyde + Orthophosphate + NADP+ <=> N-Acetyl-L-glutamate 5-phosphate + NADPH + H+ (R03443, EC 1.2.1.38). Catalysed by N-acetyl-gamma-glutamyl-phosphate reductase: argC (BCAN_A0801).
Step 4: N-Acetyl-L-glutamate 5-semialdehyde => N-Acetylornithine. N-Acetylornithine + 2-Oxoglutarate <=> N-Acetyl-L-glutamate 5-semialdehyde + L-Glutamate (R02283, EC 2.6.1.11). Catalysed by acetylornithine/N-succinyldiaminopimelate aminotransferase: argD.
Step 5: N-Acetylornithine => L-Ornithine. N-Acetylornithine + L-Glutamate <=> L-Ornithine + N-Acetyl-L-glutamate (R02282, EC 2.3.1.35). Catalysed by glutamate N-acetyltransferase / amino-acid N-acetyltransferase: argJ.

Pentose phosphate pathway, non-oxidative phase, fructose-6P => ribose-5P (module M00007, complete in this genome)
Step 1: D-Fructose 6-phosphate + D-Glyceraldehyde 3-phosphate <=> D-Erythrose 4-phosphate + D-Xylulose 5-phosphate (R01067, EC 2.2.1.1). Catalysed by transketolase: tkt (BCAN_A1765).
Step 2: D-Erythrose 4-phosphate + D-Fructose 6-phosphate <=> Sedoheptulose 7-phosphate + D-Glyceraldehyde 3-phosphate. Sedoheptulose 7-phosphate + D-Glyceraldehyde 3-phosphate <=> D-Erythrose 4-phosphate + D-Fructose 6-phosphate (R08575, EC 2.2.1.2). Catalysed by transaldolase: talC (BCAN_A1843).
Step 3: Sedoheptulose 7-phosphate + D-Glyceraldehyde 3-phosphate <=> D-Ribose 5-phosphate + D-Xylulose 5-phosphate (R01641, EC 2.2.1.1). Catalysed by transketolase: tkt.
Step 4: D-Xylulose 5-phosphate <=> D-Ribulose 5-phosphate. D-Ribulose 5-phosphate <=> D-Xylulose 5-phosphate (R01529, EC 5.1.3.1). Catalysed by ribulose-phosphate 3-epimerase: rpe (BCAN_A0863).
Step 5: D-Ribulose 5-phosphate <=> D-Ribose 5-phosphate. D-Ribose 5-phosphate <=> D-Ribulose 5-phosphate (R01056, EC 5.3.1.6). Catalysed by ribose 5-phosphate isomerase A: rpiA (BCAN_A1025).

Serine biosynthesis, glycerate-3P => serine (module M00020, complete in this genome)
Step 1: 3-Phospho-D-glycerate <=> 3-Phosphonooxypyruvate. 3-Phospho-D-glycerate + NAD+ <=> 3-Phosphonooxypyruvate + NADH + H+ (R01513, EC 1.1.1.95). Catalysed by D-3-phosphoglycerate dehydrogenase / 2-oxoglutarate reductase: serA (BCAN_A1723), BCAN_B0455.
Step 2: 3-Phosphonooxypyruvate <=> O-Phospho-L-serine. O-Phospho-L-serine + 2-Oxoglutarate <=> 3-Phosphonooxypyruvate + L-Glutamate (R04173, EC 2.6.1.52). Catalysed by phosphoserine aminotransferase: BCAN_A1725.
Step 3: O-Phospho-L-serine => L-Serine. O-Phospho-L-serine + H2O <=> L-Serine + Orthophosphate (R00582, EC 3.1.3.3). Catalysed by phosphoserine phosphatase: serB (BCAN_A1423).

Citrate cycle, first carbon oxidation, oxaloacetate => 2-oxoglutarate (module M00010, complete in this genome)
Step 1: Oxaloacetate + Acetyl-CoA => Citrate. Citrate + CoA <=> Acetyl-CoA + H2O + Oxaloacetate (R00351, EC 2.3.3.1). Catalysed by citrate synthase: gltA (BCAN_A1167).
Step 2: Citrate => Isocitrate. Citrate <=> cis-Aconitate + H2O (R01325, EC 4.2.1.3). Catalysed by aconitate hydratase A / 2-methylisocitrate dehydratase: acnA (BCAN_A0095). Then: Isocitrate <=> cis-Aconitate + H2O (R01900, EC 4.2.1.3). Catalysed by aconitate hydratase A / 2-methylisocitrate dehydratase: acnA. Alternatively: Citrate <=> Isocitrate (R01324, EC 4.2.1.3). Catalysed by aconitate hydratase A / 2-methylisocitrate dehydratase: acnA.
Step 3: Isocitrate => 2-Oxoglutarate. Isocitrate + NADP+ <=> Oxalosuccinate + NADPH + H+ (R01899, EC 1.1.1.42). Catalysed by isocitrate dehydrogenase: BCAN_A1221. Then: Oxalosuccinate <=> 2-Oxoglutarate + CO2 (R00268, EC 1.1.1.42). Catalysed by isocitrate dehydrogenase: BCAN_A1221. Alternatively: Isocitrate + NADP+ <=> 2-Oxoglutarate + CO2 + NADPH + H+ (R00267, EC 1.1.1.42). Catalysed by isocitrate dehydrogenase: BCAN_A1221.

Proline biosynthesis, glutamate => proline (module M00015, complete in this genome)
Step 1: L-Glutamate => L-Glutamyl 5-phosphate. ATP + L-Glutamate <=> ADP + L-Glutamyl 5-phosphate (R00239, EC 2.7.2.11). Catalysed by glutamate 5-kinase: proB (BCAN_A1882).
Step 2: L-Glutamyl 5-phosphate => L-Glutamate 5-semialdehyde. L-Glutamate 5-semialdehyde + Orthophosphate + NADP+ <=> L-Glutamyl 5-phosphate + NADPH + H+ (R03313, EC 1.2.1.41). Catalysed by glutamate-5-semialdehyde dehydrogenase: proA (BCAN_A1881).
Step 3: L-Glutamate 5-semialdehyde => (S)-1-Pyrroline-5-carboxylate. L-Glutamate 5-semialdehyde <=> (S)-1-Pyrroline-5-carboxylate + H2O (R03314). Non-enzymatic.
Step 4: (S)-1-Pyrroline-5-carboxylate => L-Proline. L-Proline + NADP+ <=> (S)-1-Pyrroline-5-carboxylate + NADPH + H+ (R01251, EC 1.5.1.2). Catalysed by pyrroline-5-carboxylate reductase: proC (BCAN_B0795).

Arginine biosynthesis, ornithine => arginine (module M00844, complete in this genome)
Step 1: Carbamoyl phosphate + L-Ornithine => L-Citrulline. Carbamoyl phosphate + L-Ornithine <=> Orthophosphate + L-Citrulline (R01398, EC 2.1.3.3). Catalysed by ornithine carbamoyltransferase: argF (BCAN_A0308).
Step 2: L-Citrulline + L-Aspartate => N-(L-Arginino)succinate. ATP + L-Citrulline + L-Aspartate <=> AMP + Diphosphate + N-(L-Arginino)succinate (R01954, EC 6.3.4.5). Catalysed by argininosuccinate synthase: argG (BCAN_A0075).
Step 3: N-(L-Arginino)succinate => L-Arginine + Fumarate. N-(L-Arginino)succinate <=> Fumarate + L-Arginine (R01086, EC 4.3.2.1). Catalysed by argininosuccinate lyase: argH (BCAN_A2026).

Cysteine biosynthesis, serine => cysteine (module M00021, complete in this genome)
Step 1: L-Serine => O-Acetyl-L-serine. L-Serine + Acetyl-CoA <=> O-Acetyl-L-serine + CoA (R00586, EC 2.3.1.30). Catalysed by serine O-acetyltransferase: cysE (BCAN_A1284).
Step 2: O-Acetyl-L-serine + Hydrogen sulfide => L-Cysteine. O-Acetyl-L-serine + Hydrogen sulfide <=> L-Cysteine + Acetate (R00897, EC 2.5.1.47). Catalysed by cysteine synthase: BCAN_A1068, cysK (BCAN_A2012).

Methionine biosynthesis, aspartate => homoserine => methionine (module M00017, partly present)
Step 1: L-Aspartate => 4-Phospho-L-aspartate. Reaction R00480 (BCAN_A1915), as in step 1 of module M00016.
Step 2: 4-Phospho-L-aspartate => L-Aspartate 4-semialdehyde. Reaction R02291 (asd), as in step 2 of module M00016.
Step 3: L-Aspartate 4-semialdehyde => L-Homoserine. Reaction R01773 (BCAN_A1295), as in step 3 of module M00018. Alternatively: Reaction R01775 (BCAN_A1295), as in step 3 of module M00018.
Step 4: L-Homoserine => O-Succinyl-L-homoserine. Succinyl-CoA + L-Homoserine <=> CoA + O-Succinyl-L-homoserine (R01777, EC 2.3.1.46). Catalysed by homoserine O-succinyltransferase/O-acetyltransferase: metA (BCAN_B0488).
Step 5: O-Succinyl-L-homoserine => L-Cystathionine. Reaction R03260. No gene is listed for this step.
Step 6: From the product of step 3: L-Homoserine => O-Phospho-L-homoserine. Reaction R01771 (thrB), as in step 4 of module M00018.
Step 7: O-Phospho-L-homoserine => L-Cystathionine. Reaction R13363. No gene is listed for this step.
Step 8: L-Cystathionine => L-Homocysteine. L-Cystathionine + H2O <=> L-Homocysteine + Ammonia + Pyruvate (R01286, EC 4.4.1.13). Catalysed by cysteine-S-conjugate beta-lyase: metC (BCAN_A0754).
Step 9: L-Homocysteine => L-Methionine. 5-Methyltetrahydrofolate + L-Homocysteine <=> Tetrahydrofolate + L-Methionine (R00946, EC 2.1.1.13). Catalysed by 5-methyltetrahydrofolate--homocysteine methyltransferase: metH (BCAN_A0193).

Phenylalanine biosynthesis, chorismate => phenylpyruvate => phenylalanine (module M00024, partly present)
Step 1: Chorismate <=> Prephenate (R01715, EC 5.4.99.5). Catalysed by chorismate mutase: BCAN_A1863.
Step 2: Prephenate => Phenylpyruvate. Prephenate <=> Phenylpyruvate + H2O + CO2 (R01373, EC 4.2.1.51). Catalysed by prephenate dehydratase: pheA (BCAN_A0039).
Step 3: Phenylpyruvate => L-Phenylalanine. L-Phenylalanine + 2-Oxoglutarate <=> Phenylpyruvate + L-Glutamate (R00694, EC 2.6.1.1, 2.6.1.9). Catalysed by aspartate aminotransferase: aspC (BCAN_A1532); histidinol-phosphate aminotransferase: hisC.

Isoleucine biosynthesis, pyruvate => 2-oxobutanoate (module M00535, partly present)
Step 1: Pyruvate => (R)-2-Methylmalate. Reaction R07399. No gene is listed for this step.
Step 2: (R)-2-Methylmalate => 2-Methylmaleate. (R)-2-Methylmalate <=> 2-Methylmaleate + H2O (R03896, EC 4.2.1.35). Catalysed by 3-isopropylmalate/(R)-2-methylmalate dehydratase large subunit: leuC (BCAN_A1950); 3-isopropylmalate/(R)-2-methylmalate dehydratase small subunit: leuD (BCAN_B0901).
Step 3: 2-Methylmaleate => D-erythro-3-Methylmalate. 2-Methylmaleate + H2O <=> D-erythro-3-Methylmalate (R03898, EC 4.2.1.35). Catalysed by 3-isopropylmalate/(R)-2-methylmalate dehydratase large subunit: leuC; 3-isopropylmalate/(R)-2-methylmalate dehydratase small subunit: leuD.
Step 4: D-erythro-3-Methylmalate => 2-Oxobutanoate. 2-Oxobutanoate + CO2 + NADH + H+ <=> D-erythro-3-Methylmalate + NAD+ (R00994, EC 1.1.1.85). Catalysed by 3-isopropylmalate dehydrogenase: leuB (BCAN_B0908).

Further reactions
* L-Threonine => 2-Oxobutanoate. L-Threonine <=> 2-Oxobutanoate + Ammonia (R00996, EC 4.3.1.19). Catalysed by threonine dehydratase: ilvA (BCAN_A1066).
* L-Methionine => S-Adenosyl-L-methionine. Orthophosphate + Diphosphate + S-Adenosyl-L-methionine <=> ATP + L-Methionine + H2O (R00177, EC 2.5.1.6). Catalysed by S-adenosylmethionine synthetase: metK (BCAN_A2202).
* S-Adenosyl-L-homocysteine => S-Ribosyl-L-homocysteine. S-Adenosyl-L-homocysteine + H2O <=> S-Ribosyl-L-homocysteine + Adenine (R00194, EC 3.2.2.9). Catalysed by adenosylhomocysteine nucleosidase: BCAN_B0363.
* L-Arginine => L-Ornithine + Urea. L-Arginine + H2O <=> L-Ornithine + Urea (R00551, EC 3.5.3.1). Catalysed by arginase: rocF (BCAN_B0919).
* D-Fructose 1,6-bisphosphate <=> D-Glyceraldehyde 3-phosphate. D-Fructose 1,6-bisphosphate <=> Glycerone phosphate + D-Glyceraldehyde 3-phosphate (R01068, EC 4.1.2.13). Catalysed by fructose-bisphosphate aldolase, class II: fba (BCAN_B0889).
* Prephenate => 3-(4-Hydroxyphenyl)pyruvate. Prephenate + NAD+ <=> 3-(4-Hydroxyphenyl)pyruvate + CO2 + NADH + H+ (R01728, EC 1.3.1.12). Catalysed by cyclohexadieny/prephenate dehydrogenase: BCAN_A2033.
* 3-(4-Hydroxyphenyl)pyruvate => L-Tyrosine. L-Tyrosine + 2-Oxoglutarate <=> 3-(4-Hydroxyphenyl)pyruvate + L-Glutamate (R00734, EC 2.6.1.1, 2.6.1.9). Catalysed by aspartate aminotransferase: aspC; histidinol-phosphate aminotransferase: hisC.
* L-Arogenate => L-Tyrosine. L-Arogenate + NAD+ <=> L-Tyrosine + CO2 + NADH + H+ (R00732, EC 1.3.1.43). Catalysed by cyclohexadieny/prephenate dehydrogenase: BCAN_A2033.
* L-Arogenate => L-Phenylalanine. L-Arogenate <=> L-Phenylalanine + H2O + CO2 (R00691, EC 4.2.1.51). Catalysed by prephenate dehydratase: pheA.
* D-Ribose 5-phosphate => 5-Phospho-alpha-D-ribose 1-diphosphate. ATP + D-Ribose 5-phosphate <=> AMP + 5-Phospho-alpha-D-ribose 1-diphosphate (R01049, EC 2.7.6.1). Catalysed by ribose-phosphate pyrophosphokinase: prs (BCAN_A1570).
* Pyruvate => Oxaloacetate. ATP + Pyruvate + HCO3- <=> ADP + Orthophosphate + Oxaloacetate (R00344, EC 6.4.1.1). Catalysed by pyruvate carboxylase: BCAN_A1819.
* 3-Methyl-2-oxobutanoic acid => alpha-Isopropylmalate. alpha-Isopropylmalate + CoA <=> Acetyl-CoA + 3-Methyl-2-oxobutanoic acid + H2O (R01213, EC 2.3.3.13). Catalysed by 2-isopropylmalate synthase: BCAN_A0691, leuA (BCAN_A1602).
* alpha-Isopropylmalate => (2R,3S)-3-Isopropylmalate. (2R,3S)-3-Isopropylmalate <=> alpha-Isopropylmalate (R10170, EC 4.2.1.33). Catalysed by 3-isopropylmalate/(R)-2-methylmalate dehydratase large subunit: leuC; 3-isopropylmalate/(R)-2-methylmalate dehydratase small subunit: leuD.
* (2R,3S)-3-Isopropylmalate => 4-Methyl-2-oxopentanoate. (2R,3S)-3-Isopropylmalate + NAD+ <=> 4-Methyl-2-oxopentanoate + CO2 + NADH + H+ (R10052, EC 1.1.1.85). Catalysed by 3-isopropylmalate dehydrogenase: leuB.
* L-Aspartate <=> Oxaloacetate. L-Aspartate + 2-Oxoglutarate <=> Oxaloacetate + L-Glutamate (R00355, EC 2.6.1.1). Catalysed by aspartate aminotransferase: aspC.
* L-Glutamate => L-Glutamine. ATP + L-Glutamate + Ammonia <=> ADP + Orthophosphate + L-Glutamine (R00253, EC 6.3.1.2). Catalysed by glutamine synthetase: glnA (BCAN_A1020), BCAN_B0740, BCAN_B0777.
* L-Glutamine => L-Glutamate. 2 L-Glutamate + NADP+ <=> L-Glutamine + 2-Oxoglutarate + NADPH + H+ (R00114, EC 1.4.1.13). Catalysed by glutamate synthase (NADPH) large chain: BCAN_B0057; glutamate synthase (NADPH) small chain: gltD (BCAN_B0058).
* L-Threonine <=> Glycine. L-Threonine <=> Glycine + Acetaldehyde (R00751, EC 4.1.2.48). Catalysed by threonine aldolase: ltaE (BCAN_B0055).
* Glycine <=> L-Serine. 5,10-Methylenetetrahydrofolate + Glycine + H2O <=> Tetrahydrofolate + L-Serine (R00945, EC 2.1.2.1). Catalysed by glycine hydroxymethyltransferase: glyA (BCAN_A0778).
* L-Serine => Pyruvate. L-Serine <=> Pyruvate + Ammonia (R00220, EC 4.3.1.17, 4.3.1.19). Catalysed by L-serine dehydratase: sdaA (BCAN_A1195); threonine dehydratase: ilvA.
* L-Ornithine => L-Proline. L-Ornithine <=> L-Proline + Ammonia (R00671, EC 4.3.1.12). Catalysed by ornithine cyclodeaminase: arcB (BCAN_B0918).
* (S)-1-Pyrroline-5-carboxylate => L-Proline. L-Proline + NAD+ <=> (S)-1-Pyrroline-5-carboxylate + NADH + H+ (R01248, EC 1.5.1.2). Catalysed by pyrroline-5-carboxylate reductase: proC.
* O-Phospho-L-serine => L-Cysteine. O-Phospho-L-serine + Hydrogen sulfide <=> L-Cysteine + Orthophosphate (R07274, EC 2.5.1.47). Catalysed by cysteine synthase: BCAN_A1068, cysK.
* L-Histidinol => L-Histidine. L-Histidinol + 2 NAD+ + H2O <=> L-Histidine + 2 NADH + 2 H+ (R01158, EC 1.1.1.23). Catalysed by histidinol dehydrogenase: hisD.
* L-Leucine <=> 4-Methyl-2-oxopentanoate. L-Leucine + 2-Oxoglutarate <=> 4-Methyl-2-oxopentanoate + L-Glutamate (R01090, EC 2.6.1.42). Catalysed by branched-chain amino acid aminotransferase: ilvE.

Modules complete in this genome
* Valine/isoleucine biosynthesis, pyruvate => valine / 2-oxobutanoate => isoleucine (M00019)
* Serine biosynthesis, glycerate-3P => serine (M00020)
* Cysteine biosynthesis, serine => cysteine (M00021)
* Shikimate pathway, phosphoenolpyruvate + erythrose-4P => chorismate (M00022)
* Tryptophan biosynthesis, chorismate => tryptophan (M00023)
* Histidine biosynthesis, PRPP => histidine (M00026)
* Ornithine biosynthesis, glutamate => ornithine (M00028)
* Citrate cycle, first carbon oxidation, oxaloacetate => 2-oxoglutarate (M00010)
* Glycolysis, core module involving three-carbon compounds (M00002)
* PRPP biosynthesis, ribose-5P => PRPP (M00005)
* Pentose phosphate pathway, non-oxidative phase, fructose-6P => ribose-5P (M00007)
* Proline biosynthesis, glutamate => proline (M00015)
* Lysine biosynthesis, succinyl-DAP pathway, aspartate => lysine (M00016)
* Threonine biosynthesis, aspartate => homoserine => threonine (M00018)
* Isoleucine biosynthesis, threonine => 2-oxobutanoate => isoleucine (M00570)
* Leucine biosynthesis, 2-oxoisovalerate => 2-oxoisocaproate (M00432)
* Arginine biosynthesis, ornithine => arginine (M00844)
